Metabolic pathways - Burkholderia ambifaria MC40-6 (part 1 of 11)
KEGG pathway bac01100
Organism: Burkholderia ambifaria MC40-6 (Prokaryotes > Bacteria > Betaproteobacteria > Burkholderia)
Projected from a reference pathway through KEGG orthologs, so not all of it need apply to this organism.
Class: Pathway map

## Fatty acid biosynthesis, elongation (module M00083, complete in this genome)
1. Acetyl-[acyl-carrier protein] + Malonyl-[acyl-carrier protein] <=> Acetoacetyl-[acp]. Acetyl-[acyl-carrier protein] + Malonyl-[acyl-carrier protein] <=> Acetoacetyl-[acp] + CO2 + Acyl-carrier protein (R04355, EC 2.3.1.179, 2.3.1.41). Catalysed by 3-oxoacyl-[acyl-carrier-protein] synthase I: BamMC406_2685, BamMC406_4083, BamMC406_4087; 3-oxoacyl-[acyl-carrier-protein] synthase II: BamMC406_1005, BamMC406_4086.
2. Acetoacetyl-[acp] <=> (3R)-3-Hydroxybutanoyl-[acyl-carrier protein]. (3R)-3-Hydroxybutanoyl-[acyl-carrier protein] + NADP+ <=> Acetoacetyl-[acp] + NADPH + H+ (R04533, EC 1.1.1.100). Catalysed by 3-oxoacyl-[acyl-carrier protein] reductase: BamMC406_1003, BamMC406_1337, BamMC406_2208, BamMC406_2294, BamMC406_2329, BamMC406_2399, BamMC406_2677, BamMC406_3192, BamMC406_3517, BamMC406_3582, BamMC406_4085, BamMC406_4634, BamMC406_4640, BamMC406_4703, BamMC406_5255, BamMC406_5538.
3. (3R)-3-Hydroxybutanoyl-[acyl-carrier protein] <=> But-2-enoyl-[acyl-carrier protein]. (3R)-3-Hydroxybutanoyl-[acyl-carrier protein] <=> But-2-enoyl-[acyl-carrier protein] + H2O (R04428, EC 4.2.1.59). Catalysed by 3-hydroxyacyl-[acyl-carrier-protein] dehydratase: BamMC406_1910.
4. But-2-enoyl-[acyl-carrier protein] <=> Butyryl-[acp]. Butyryl-[acp] + NAD+ <=> But-2-enoyl-[acyl-carrier protein] + NADH + H+ (R04429, EC 1.3.1.9). Catalysed by enoyl-[acyl-carrier protein] reductase / trans-2-enoyl-CoA reductase (NAD+): BamMC406_5339.
5. Butyryl-[acp] + Malonyl-[acyl-carrier protein] <=> 3-Oxohexanoyl-[acp]. Butyryl-[acp] + Malonyl-[acyl-carrier protein] <=> 3-Oxohexanoyl-[acp] + CO2 + Acyl-carrier protein (R04952, EC 2.3.1.179, 2.3.1.41). Catalysed by 3-oxoacyl-[acyl-carrier-protein] synthase I: BamMC406_2685, BamMC406_4083, BamMC406_4087; 3-oxoacyl-[acyl-carrier-protein] synthase II: BamMC406_1005, BamMC406_4086.
6. 3-Oxohexanoyl-[acp] <=> (3R)-3-Hydroxyhexanoyl-[acyl-carrier protein]. (3R)-3-Hydroxyhexanoyl-[acyl-carrier protein] + NADP+ <=> 3-Oxohexanoyl-[acp] + NADPH + H+ (R04953, EC 1.1.1.100). Catalysed by 3-oxoacyl-[acyl-carrier protein] reductase: BamMC406_1003, BamMC406_1337, BamMC406_2208, BamMC406_2294, BamMC406_2329, BamMC406_2399, BamMC406_2677, BamMC406_3192, BamMC406_3517, BamMC406_3582, BamMC406_4085, BamMC406_4634, BamMC406_4640, BamMC406_4703, BamMC406_5255, BamMC406_5538.
7. (3R)-3-Hydroxyhexanoyl-[acyl-carrier protein] <=> trans-Hex-2-enoyl-[acp]. (3R)-3-Hydroxyhexanoyl-[acyl-carrier protein] <=> trans-Hex-2-enoyl-[acp] + H2O (R04954, EC 4.2.1.59). Catalysed by 3-hydroxyacyl-[acyl-carrier-protein] dehydratase: BamMC406_1910.
8. trans-Hex-2-enoyl-[acp] <=> Hexanoyl-[acp]. Hexanoyl-[acp] + NAD+ <=> trans-Hex-2-enoyl-[acp] + NADH + H+ (R04955, EC 1.3.1.9). Catalysed by enoyl-[acyl-carrier protein] reductase / trans-2-enoyl-CoA reductase (NAD+): BamMC406_5339.
9. Hexanoyl-[acp] + Malonyl-[acyl-carrier protein] <=> 3-Oxooctanoyl-[acp]. Hexanoyl-[acp] + Malonyl-[acyl-carrier protein] <=> 3-Oxooctanoyl-[acp] + CO2 + Acyl-carrier protein (R04957, EC 2.3.1.179, 2.3.1.41). Catalysed by 3-oxoacyl-[acyl-carrier-protein] synthase I: BamMC406_2685, BamMC406_4083, BamMC406_4087; 3-oxoacyl-[acyl-carrier-protein] synthase II: BamMC406_1005, BamMC406_4086.
10. 3-Oxooctanoyl-[acp] <=> (3R)-3-Hydroxyoctanoyl-[acyl-carrier protein]. (3R)-3-Hydroxyoctanoyl-[acyl-carrier protein] + NADP+ <=> 3-Oxooctanoyl-[acp] + NADPH + H+ (R04536, EC 1.1.1.100). Catalysed by 3-oxoacyl-[acyl-carrier protein] reductase: BamMC406_1003, BamMC406_1337, BamMC406_2208, BamMC406_2294, BamMC406_2329, BamMC406_2399, BamMC406_2677, BamMC406_3192, BamMC406_3517, BamMC406_3582, BamMC406_4085, BamMC406_4634, BamMC406_4640, BamMC406_4703, BamMC406_5255, BamMC406_5538.
11. (3R)-3-Hydroxyoctanoyl-[acyl-carrier protein] <=> trans-Oct-2-enoyl-[acp]. (3R)-3-Hydroxyoctanoyl-[acyl-carrier protein] <=> trans-Oct-2-enoyl-[acp] + H2O (R04537, EC 4.2.1.59). Catalysed by 3-hydroxyacyl-[acyl-carrier-protein] dehydratase: BamMC406_1910.
12. trans-Oct-2-enoyl-[acp] <=> Octanoyl-[acp]. Octanoyl-[acp] + NAD+ <=> trans-Oct-2-enoyl-[acp] + NADH + H+ (R04958, EC 1.3.1.9). Catalysed by enoyl-[acyl-carrier protein] reductase / trans-2-enoyl-CoA reductase (NAD+): BamMC406_5339.
13. Octanoyl-[acp] + Malonyl-[acyl-carrier protein] <=> 3-Oxodecanoyl-[acp]. Octanoyl-[acp] + Malonyl-[acyl-carrier protein] <=> 3-Oxodecanoyl-[acp] + CO2 + Acyl-carrier protein (R04960, EC 2.3.1.179, 2.3.1.41). Catalysed by 3-oxoacyl-[acyl-carrier-protein] synthase I: BamMC406_2685, BamMC406_4083, BamMC406_4087; 3-oxoacyl-[acyl-carrier-protein] synthase II: BamMC406_1005, BamMC406_4086.
14. 3-Oxodecanoyl-[acp] <=> (3R)-3-Hydroxydecanoyl-[acyl-carrier protein]. (3R)-3-Hydroxydecanoyl-[acyl-carrier protein] + NADP+ <=> 3-Oxodecanoyl-[acp] + NADPH (R04534, EC 1.1.1.100). Catalysed by 3-oxoacyl-[acyl-carrier protein] reductase: BamMC406_1003, BamMC406_1337, BamMC406_2208, BamMC406_2294, BamMC406_2329, BamMC406_2399, BamMC406_2677, BamMC406_3192, BamMC406_3517, BamMC406_3582, BamMC406_4085, BamMC406_4634, BamMC406_4640, BamMC406_4703, BamMC406_5255, BamMC406_5538.
15. (3R)-3-Hydroxydecanoyl-[acyl-carrier protein] <=> trans-Dec-2-enoyl-[acp]. (3R)-3-Hydroxydecanoyl-[acyl-carrier protein] <=> trans-Dec-2-enoyl-[acp] + H2O (R04535, EC 4.2.1.59). Catalysed by 3-hydroxyacyl-[acyl-carrier-protein] dehydratase: BamMC406_1910.
16. trans-Dec-2-enoyl-[acp] <=> Decanoyl-[acp]. Decanoyl-[acp] + NAD+ <=> trans-Dec-2-enoyl-[acp] + NADH + H+ (R04961, EC 1.3.1.9). Catalysed by enoyl-[acyl-carrier protein] reductase / trans-2-enoyl-CoA reductase (NAD+): BamMC406_5339.
17. Decanoyl-[acp] + Malonyl-[acyl-carrier protein] <=> 3-Oxododecanoyl-[acp]. Decanoyl-[acp] + Malonyl-[acyl-carrier protein] <=> 3-Oxododecanoyl-[acp] + CO2 + Acyl-carrier protein (R04963, EC 2.3.1.179, 2.3.1.41). Catalysed by 3-oxoacyl-[acyl-carrier-protein] synthase I: BamMC406_2685, BamMC406_4083, BamMC406_4087; 3-oxoacyl-[acyl-carrier-protein] synthase II: BamMC406_1005, BamMC406_4086.
18. 3-Oxododecanoyl-[acp] <=> (3R)-3-Hydroxydodecanoyl-[acyl-carrier protein]. (3R)-3-Hydroxydodecanoyl-[acyl-carrier protein] + NADP+ <=> 3-Oxododecanoyl-[acp] + NADPH + H+ (R04964, EC 1.1.1.100). Catalysed by 3-oxoacyl-[acyl-carrier protein] reductase: BamMC406_1003, BamMC406_1337, BamMC406_2208, BamMC406_2294, BamMC406_2329, BamMC406_2399, BamMC406_2677, BamMC406_3192, BamMC406_3517, BamMC406_3582, BamMC406_4085, BamMC406_4634, BamMC406_4640, BamMC406_4703, BamMC406_5255, BamMC406_5538.
19. (3R)-3-Hydroxydodecanoyl-[acyl-carrier protein] <=> trans-Dodec-2-enoyl-[acp]. (3R)-3-Hydroxydodecanoyl-[acyl-carrier protein] <=> trans-Dodec-2-enoyl-[acp] + H2O (R04965, EC 4.2.1.59). Catalysed by 3-hydroxyacyl-[acyl-carrier-protein] dehydratase: BamMC406_1910.
20. trans-Dodec-2-enoyl-[acp] <=> Dodecanoyl-[acyl-carrier protein]. Dodecanoyl-[acyl-carrier protein] + NAD+ <=> trans-Dodec-2-enoyl-[acp] + NADH + H+ (R04724, EC 1.3.1.9). Catalysed by enoyl-[acyl-carrier protein] reductase / trans-2-enoyl-CoA reductase (NAD+): BamMC406_5339.
21. Dodecanoyl-[acyl-carrier protein] + Malonyl-[acyl-carrier protein] <=> 3-Oxotetradecanoyl-[acp]. Dodecanoyl-[acyl-carrier protein] + Malonyl-[acyl-carrier protein] <=> 3-Oxotetradecanoyl-[acp] + CO2 + Acyl-carrier protein (R04726, EC 2.3.1.179, 2.3.1.41). Catalysed by 3-oxoacyl-[acyl-carrier-protein] synthase I: BamMC406_2685, BamMC406_4083, BamMC406_4087; 3-oxoacyl-[acyl-carrier-protein] synthase II: BamMC406_1005, BamMC406_4086.
22. 3-Oxotetradecanoyl-[acp] <=> (3R)-3-Hydroxytetradecanoyl-[acyl-carrier protein]. (3R)-3-Hydroxytetradecanoyl-[acyl-carrier protein] + NADP+ <=> 3-Oxotetradecanoyl-[acp] + NADPH + H+ (R04566, EC 1.1.1.100). Catalysed by 3-oxoacyl-[acyl-carrier protein] reductase: BamMC406_1003, BamMC406_1337, BamMC406_2208, BamMC406_2294, BamMC406_2329, BamMC406_2399, BamMC406_2677, BamMC406_3192, BamMC406_3517, BamMC406_3582, BamMC406_4085, BamMC406_4634, BamMC406_4640, BamMC406_4703, BamMC406_5255, BamMC406_5538.
23. (3R)-3-Hydroxytetradecanoyl-[acyl-carrier protein] <=> trans-Tetradec-2-enoyl-[acp]. (3R)-3-Hydroxytetradecanoyl-[acyl-carrier protein] <=> trans-Tetradec-2-enoyl-[acp] + H2O (R04568, EC 4.2.1.59). Catalysed by 3-hydroxyacyl-[acyl-carrier-protein] dehydratase: BamMC406_1910.
24. trans-Tetradec-2-enoyl-[acp] <=> Tetradecanoyl-[acp]. Tetradecanoyl-[acp] + NAD+ <=> trans-Tetradec-2-enoyl-[acp] + NADH + H+ (R04966, EC 1.3.1.9). Catalysed by enoyl-[acyl-carrier protein] reductase / trans-2-enoyl-CoA reductase (NAD+): BamMC406_5339.
25. Tetradecanoyl-[acp] + Malonyl-[acyl-carrier protein] <=> 3-Oxohexadecanoyl-[acp]. Tetradecanoyl-[acp] + Malonyl-[acyl-carrier protein] <=> 3-Oxohexadecanoyl-[acp] + CO2 + Acyl-carrier protein (R04968, EC 2.3.1.179, 2.3.1.41). Catalysed by 3-oxoacyl-[acyl-carrier-protein] synthase I: BamMC406_2685, BamMC406_4083, BamMC406_4087; 3-oxoacyl-[acyl-carrier-protein] synthase II: BamMC406_1005, BamMC406_4086.
26. 3-Oxohexadecanoyl-[acp] <=> (3R)-3-Hydroxypalmitoyl-[acyl-carrier protein]. (3R)-3-Hydroxypalmitoyl-[acyl-carrier protein] + NADP+ <=> 3-Oxohexadecanoyl-[acp] + NADPH + H+ (R04543, EC 1.1.1.100). Catalysed by 3-oxoacyl-[acyl-carrier protein] reductase: BamMC406_1003, BamMC406_1337, BamMC406_2208, BamMC406_2294, BamMC406_2329, BamMC406_2399, BamMC406_2677, BamMC406_3192, BamMC406_3517, BamMC406_3582, BamMC406_4085, BamMC406_4634, BamMC406_4640, BamMC406_4703, BamMC406_5255, BamMC406_5538.
27. (3R)-3-Hydroxypalmitoyl-[acyl-carrier protein] <=> trans-Hexadec-2-enoyl-[acp]. (3R)-3-Hydroxypalmitoyl-[acyl-carrier protein] <=> trans-Hexadec-2-enoyl-[acp] + H2O (R04544, EC 4.2.1.59). Catalysed by 3-hydroxyacyl-[acyl-carrier-protein] dehydratase: BamMC406_1910.
28. trans-Hexadec-2-enoyl-[acp] <=> Hexadecanoyl-[acp]. Hexadecanoyl-[acp] + NAD+ <=> trans-Hexadec-2-enoyl-[acp] + NADH + H+ (R04969, EC 1.3.1.9). Catalysed by enoyl-[acyl-carrier protein] reductase / trans-2-enoyl-CoA reductase (NAD+): BamMC406_5339.

## beta-Oxidation (module M00087, complete in this genome)
1. Palmitoyl-CoA <=> trans-Hexadec-2-enoyl-CoA. Palmitoyl-CoA + FAD <=> trans-Hexadec-2-enoyl-CoA + FADH2 (R01279, EC 1.3.8.7). Catalysed by acyl-CoA dehydrogenase: BamMC406_1586, BamMC406_3221, BamMC406_4110, BamMC406_5974.
2. trans-Hexadec-2-enoyl-CoA <=> (S)-3-Hydroxyhexadecanoyl-CoA. (S)-3-Hydroxyhexadecanoyl-CoA <=> trans-Hexadec-2-enoyl-CoA + H2O (R04738, EC 4.2.1.17). Catalysed by enoyl-CoA hydratase: BamMC406_0474.
3. (S)-3-Hydroxyhexadecanoyl-CoA <=> 3-Oxopalmitoyl-CoA. (S)-3-Hydroxyhexadecanoyl-CoA + NAD+ <=> 3-Oxopalmitoyl-CoA + NADH + H+ (R04737, EC 1.1.1.35). Catalysed by 3-hydroxyacyl-CoA dehydrogenase: BamMC406_1824, BamMC406_2638, BamMC406_2796.
4. 3-Oxopalmitoyl-CoA <=> Tetradecanoyl-CoA + Acetyl-CoA. Tetradecanoyl-CoA + Acetyl-CoA <=> CoA + 3-Oxopalmitoyl-CoA (R03991, EC 2.3.1.16). Catalysed by acetyl-CoA acyltransferase: BamMC406_1822, BamMC406_2637.
5. Tetradecanoyl-CoA <=> trans-Tetradec-2-enoyl-CoA. Tetradecanoyl-CoA + FAD <=> trans-Tetradec-2-enoyl-CoA + FADH2 (R03990, EC 1.3.8.7). Catalysed by acyl-CoA dehydrogenase: BamMC406_1586, BamMC406_3221, BamMC406_4110, BamMC406_5974.
6. trans-Tetradec-2-enoyl-CoA <=> (S)-3-Hydroxytetradecanoyl-CoA. (S)-3-Hydroxytetradecanoyl-CoA <=> trans-Tetradec-2-enoyl-CoA + H2O (R04740, EC 4.2.1.17). Catalysed by enoyl-CoA hydratase: BamMC406_0474.
7. (S)-3-Hydroxytetradecanoyl-CoA <=> 3-Oxotetradecanoyl-CoA. (S)-3-Hydroxytetradecanoyl-CoA + NAD+ <=> 3-Oxotetradecanoyl-CoA + NADH (R04739, EC 1.1.1.35). Catalysed by 3-hydroxyacyl-CoA dehydrogenase: BamMC406_1824, BamMC406_2638, BamMC406_2796.
8. 3-Oxotetradecanoyl-CoA <=> Lauroyl-CoA + Acetyl-CoA. Lauroyl-CoA + Acetyl-CoA <=> CoA + 3-Oxotetradecanoyl-CoA (R03858, EC 2.3.1.16). Catalysed by acetyl-CoA acyltransferase: BamMC406_1822, BamMC406_2637.
9. Lauroyl-CoA <=> 2-trans-Dodecenoyl-CoA. Lauroyl-CoA + FAD <=> 2-trans-Dodecenoyl-CoA + FADH2 (R03857, EC 1.3.8.7). Catalysed by acyl-CoA dehydrogenase: BamMC406_1586, BamMC406_3221, BamMC406_4110, BamMC406_5974.
10. 2-trans-Dodecenoyl-CoA <=> (S)-3-Hydroxydodecanoyl-CoA. (S)-3-Hydroxydodecanoyl-CoA <=> 2-trans-Dodecenoyl-CoA + H2O (R04170, EC 4.2.1.17). Catalysed by enoyl-CoA hydratase: BamMC406_0474.
11. (S)-3-Hydroxydodecanoyl-CoA <=> 3-Oxododecanoyl-CoA. (S)-3-Hydroxydodecanoyl-CoA + NAD+ <=> 3-Oxododecanoyl-CoA + NADH + H+ (R04741, EC 1.1.1.35). Catalysed by 3-hydroxyacyl-CoA dehydrogenase: BamMC406_1824, BamMC406_2638, BamMC406_2796.
12. 3-Oxododecanoyl-CoA <=> Decanoyl-CoA + Acetyl-CoA. Decanoyl-CoA + Acetyl-CoA <=> CoA + 3-Oxododecanoyl-CoA (R04742, EC 2.3.1.16). Catalysed by acetyl-CoA acyltransferase: BamMC406_1822, BamMC406_2637.
13. Decanoyl-CoA <=> trans-Dec-2-enoyl-CoA. Decanoyl-CoA + FAD <=> trans-Dec-2-enoyl-CoA + FADH2 (R04754, EC 1.3.8.7). Catalysed by acyl-CoA dehydrogenase: BamMC406_1586, BamMC406_3221, BamMC406_4110, BamMC406_5974.
14. trans-Dec-2-enoyl-CoA <=> (S)-Hydroxydecanoyl-CoA. (S)-Hydroxydecanoyl-CoA <=> trans-Dec-2-enoyl-CoA + H2O (R04744, EC 4.2.1.17). Catalysed by enoyl-CoA hydratase: BamMC406_0474.
15. (S)-Hydroxydecanoyl-CoA <=> 3-Oxodecanoyl-CoA. (S)-Hydroxydecanoyl-CoA + NAD+ <=> 3-Oxodecanoyl-CoA + NADH + H+ (R04743, EC 1.1.1.35). Catalysed by 3-hydroxyacyl-CoA dehydrogenase: BamMC406_1824, BamMC406_2638, BamMC406_2796.
16. 3-Oxodecanoyl-CoA <=> Octanoyl-CoA + Acetyl-CoA. Octanoyl-CoA + Acetyl-CoA <=> CoA + 3-Oxodecanoyl-CoA (R03778, EC 2.3.1.16). Catalysed by acetyl-CoA acyltransferase: BamMC406_1822, BamMC406_2637.
17. Octanoyl-CoA <=> trans-Oct-2-enoyl-CoA. Octanoyl-CoA + FAD <=> trans-Oct-2-enoyl-CoA + FADH2 (R03777, EC 1.3.8.7). Catalysed by acyl-CoA dehydrogenase: BamMC406_1586, BamMC406_3221, BamMC406_4110, BamMC406_5974.
18. trans-Oct-2-enoyl-CoA <=> (S)-3-Hydroxyoctanoyl-CoA. (S)-3-Hydroxyoctanoyl-CoA <=> trans-Oct-2-enoyl-CoA + H2O (R04746, EC 4.2.1.17). Catalysed by enoyl-CoA hydratase: BamMC406_0474.
19. (S)-3-Hydroxyoctanoyl-CoA <=> 3-Oxooctanoyl-CoA. (S)-3-Hydroxyoctanoyl-CoA + NAD+ <=> 3-Oxooctanoyl-CoA + NADH + H+ (R04745, EC 1.1.1.35). Catalysed by 3-hydroxyacyl-CoA dehydrogenase: BamMC406_1824, BamMC406_2638, BamMC406_2796.
20. 3-Oxooctanoyl-CoA <=> Hexanoyl-CoA + Acetyl-CoA. Hexanoyl-CoA + Acetyl-CoA <=> CoA + 3-Oxooctanoyl-CoA (R04747, EC 2.3.1.16). Catalysed by acetyl-CoA acyltransferase: BamMC406_1822, BamMC406_2637.
21. Hexanoyl-CoA <=> trans-Hex-2-enoyl-CoA. Hexanoyl-CoA + FAD <=> trans-Hex-2-enoyl-CoA + FADH2 (R04751, EC 1.3.8.7). Catalysed by acyl-CoA dehydrogenase: BamMC406_1586, BamMC406_3221, BamMC406_4110, BamMC406_5974.
22. trans-Hex-2-enoyl-CoA <=> (S)-Hydroxyhexanoyl-CoA. (S)-Hydroxyhexanoyl-CoA <=> trans-Hex-2-enoyl-CoA + H2O (R04749, EC 4.2.1.17). Catalysed by enoyl-CoA hydratase: BamMC406_0474.
23. (S)-Hydroxyhexanoyl-CoA <=> 3-Oxohexanoyl-CoA. (S)-Hydroxyhexanoyl-CoA + NAD+ <=> 3-Oxohexanoyl-CoA + NADH + H+ (R04748, EC 1.1.1.35). Catalysed by 3-hydroxyacyl-CoA dehydrogenase: BamMC406_1824, BamMC406_2638, BamMC406_2796.
24. 3-Oxohexanoyl-CoA <=> Butanoyl-CoA + Acetyl-CoA. Acetyl-CoA + Butanoyl-CoA <=> CoA + 3-Oxohexanoyl-CoA (R01177, EC 2.3.1.16, 2.3.1.9). Catalysed by acetyl-CoA C-acetyltransferase: BamMC406_1701, BamMC406_1822, BamMC406_2691, BamMC406_5531, BamMC406_5725; acetyl-CoA acyltransferase: BamMC406_1822, BamMC406_2637.
25. Butanoyl-CoA <=> Crotonoyl-CoA. Butanoyl-CoA + FAD <=> FADH2 + Crotonoyl-CoA (R01175, EC 1.3.8.7). Catalysed by acyl-CoA dehydrogenase: BamMC406_1586, BamMC406_3221, BamMC406_4110, BamMC406_5974.
26. Crotonoyl-CoA <=> (S)-3-Hydroxybutanoyl-CoA. (S)-3-Hydroxybutanoyl-CoA <=> Crotonoyl-CoA + H2O (R03026, EC 4.2.1.17). Catalysed by enoyl-CoA hydratase: BamMC406_0474.
27. (S)-3-Hydroxybutanoyl-CoA <=> Acetoacetyl-CoA. (S)-3-Hydroxybutanoyl-CoA + NAD+ <=> Acetoacetyl-CoA + NADH + H+ (R01975, EC 1.1.1.35). Catalysed by 3-hydroxyacyl-CoA dehydrogenase: BamMC406_1824, BamMC406_2638, BamMC406_2796.
28. Acetoacetyl-CoA <=> Acetyl-CoA. 2 Acetyl-CoA <=> CoA + Acetoacetyl-CoA (R00238, EC 2.3.1.16, 2.3.1.9). Catalysed by acetyl-CoA C-acetyltransferase: BamMC406_1701, BamMC406_1822, BamMC406_2691, BamMC406_5531, BamMC406_5725; acetyl-CoA acyltransferase: BamMC406_1822, BamMC406_2637.

## Citrate cycle (TCA cycle, Krebs cycle) (module M00009, complete in this genome)
1. Acetyl-CoA + Oxaloacetate <=> Citrate. Citrate + CoA <=> Acetyl-CoA + H2O + Oxaloacetate (R00351, EC 2.3.3.1, 2.3.3.5). Catalysed by citrate synthase: BamMC406_2452, BamMC406_3832, BamMC406_6077; 2-methylcitrate synthase: BamMC406_5388.
2. Citrate <=> Isocitrate. Citrate <=> cis-Aconitate + H2O (R01325, EC 4.2.1.3). Catalysed by aconitate hydratase: BamMC406_3821; aconitate hydratase 2 / 2-methylisocitrate dehydratase: BamMC406_6450. Then: Isocitrate <=> cis-Aconitate + H2O (R01900, EC 4.2.1.3). Catalysed by aconitate hydratase: BamMC406_3821; aconitate hydratase 2 / 2-methylisocitrate dehydratase: BamMC406_6450. Alternatively: Citrate <=> Isocitrate (R01324, EC 4.2.1.3). Catalysed by aconitate hydratase: BamMC406_3821; aconitate hydratase 2 / 2-methylisocitrate dehydratase: BamMC406_6450.
3. Isocitrate <=> 2-Oxoglutarate. Isocitrate + NADP+ <=> Oxalosuccinate + NADPH + H+ (R01899, EC 1.1.1.42). Catalysed by isocitrate dehydrogenase: BamMC406_2442, BamMC406_2443. Then: Oxalosuccinate <=> 2-Oxoglutarate + CO2 (R00268, EC 1.1.1.42). Catalysed by isocitrate dehydrogenase: BamMC406_2442, BamMC406_2443. Alternatively: Isocitrate + NADP+ <=> 2-Oxoglutarate + CO2 + NADPH + H+ (R00267, EC 1.1.1.42). Catalysed by isocitrate dehydrogenase: BamMC406_2442, BamMC406_2443.
4. 2-Oxoglutarate + Enzyme N6-(lipoyl)lysine => [Dihydrolipoyllysine-residue succinyltransferase] S-succinyldihydrolipoyllysine. 2-Oxoglutarate + Thiamin diphosphate <=> 3-Carboxy-1-hydroxypropyl-ThPP + CO2 (R00621, EC 1.2.4.2). Catalysed by 2-oxoglutarate dehydrogenase E1 component: BamMC406_1430. Then: 3-Carboxy-1-hydroxypropyl-ThPP + Enzyme N6-(lipoyl)lysine <=> [Dihydrolipoyllysine-residue succinyltransferase] S-succinyldihydrolipoyllysine + Thiamin diphosphate (R03316, EC 1.2.4.2). Catalysed by 2-oxoglutarate dehydrogenase E1 component: BamMC406_1430. Alternatively: 2-Oxoglutarate + Enzyme N6-(lipoyl)lysine <=> [Dihydrolipoyllysine-residue succinyltransferase] S-succinyldihydrolipoyllysine + CO2 (R01700, EC 1.2.4.2). Catalysed by 2-oxoglutarate dehydrogenase E1 component: BamMC406_1430.
5. [Dihydrolipoyllysine-residue succinyltransferase] S-succinyldihydrolipoyllysine => Succinyl-CoA + Enzyme N6-(dihydrolipoyl)lysine. Succinyl-CoA + Enzyme N6-(dihydrolipoyl)lysine <=> CoA + [Dihydrolipoyllysine-residue succinyltransferase] S-succinyldihydrolipoyllysine (R02570, EC 2.3.1.61). Catalysed by 2-oxoglutarate dehydrogenase E2 component (dihydrolipoamide succinyltransferase): BamMC406_1431.
6. Enzyme N6-(dihydrolipoyl)lysine <=> Enzyme N6-(lipoyl)lysine. Enzyme N6-(dihydrolipoyl)lysine + NAD+ <=> Enzyme N6-(lipoyl)lysine + NADH + H+ (R07618, EC 1.8.1.4). Catalysed by dihydrolipoyl dehydrogenase: BamMC406_1137, BamMC406_1432, BamMC406_2045.
7. Succinyl-CoA <=> Succinate. ATP + Succinate + CoA <=> ADP + Orthophosphate + Succinyl-CoA (R00405, EC 6.2.1.5). Catalysed by succinyl-CoA synthetase alpha subunit: BamMC406_2569; succinyl-CoA synthetase beta subunit: BamMC406_2570. Alternatively: Succinyl-CoA + Acetate <=> Acetyl-CoA + Succinate (R10343, EC 2.8.3.18). Catalysed by succinyl-CoA:acetate CoA-transferase: BamMC406_4021.
8. Succinate <=> Fumarate. Quinone + Succinate <=> Hydroquinone + Fumarate (R02164, EC 1.3.5.1). Catalysed by succinate dehydrogenase flavoprotein subunit: BamMC406_3829; succinate dehydrogenase iron-sulfur subunit: BamMC406_3830; succinate dehydrogenase cytochrome b subunit: BamMC406_3827; succinate dehydrogenase membrane anchor subunit: BamMC406_3828.
9. Fumarate <=> (S)-Malate. (S)-Malate <=> Fumarate + H2O (R01082, EC 4.2.1.2). Catalysed by fumarate hydratase, class I: BamMC406_2112; fumarate hydratase, class II: BamMC406_0970.
10. (S)-Malate <=> Oxaloacetate. (S)-Malate + NAD+ <=> Oxaloacetate + NADH + H+ (R00342, EC 1.1.1.37). Catalysed by malate dehydrogenase: BamMC406_3825, BamMC406_4642. Alternatively: (S)-Malate + Quinone <=> Oxaloacetate + Hydroquinone (R00361, EC 1.1.5.4). Catalysed by malate dehydrogenase (quinone): BamMC406_3251.

## Tetrahydrofolate biosynthesis, GTP => THF (module M00126, complete in this genome)
1. GTP <=> Formamidopyrimidine nucleoside triphosphate. GTP + H2O <=> Formamidopyrimidine nucleoside triphosphate (R00428, EC 3.5.4.16). Catalysed by GTP cyclohydrolase IA: BamMC406_3155; GTP cyclohydrolase IB: BamMC406_3777.
2. Formamidopyrimidine nucleoside triphosphate <=> 2,5-Diaminopyrimidine nucleoside triphosphate. Formamidopyrimidine nucleoside triphosphate + H2O <=> 2,5-Diaminopyrimidine nucleoside triphosphate + Formate (R05046, EC 3.5.4.16). Catalysed by GTP cyclohydrolase IA: BamMC406_3155; GTP cyclohydrolase IB: BamMC406_3777.
3. 2,5-Diaminopyrimidine nucleoside triphosphate <=> 2,5-Diamino-6-(5'-triphosphoryl-3',4'-trihydroxy-2'-oxopentyl)-amino-4-oxopyrimidine (R05048, EC 3.5.4.16). Catalysed by GTP cyclohydrolase IA: BamMC406_3155; GTP cyclohydrolase IB: BamMC406_3777.
4. 2,5-Diamino-6-(5'-triphosphoryl-3',4'-trihydroxy-2'-oxopentyl)-amino-4-oxopyrimidine <=> 7,8-Dihydroneopterin 3'-triphosphate. 7,8-Dihydroneopterin 3'-triphosphate + H2O <=> 2,5-Diamino-6-(5'-triphosphoryl-3',4'-trihydroxy-2'-oxopentyl)-amino-4-oxopyrimidine (R04639, EC 3.5.4.16). Catalysed by GTP cyclohydrolase IA: BamMC406_3155; GTP cyclohydrolase IB: BamMC406_3777.
5. 7,8-Dihydroneopterin 3'-triphosphate <=> Dihydroneopterin phosphate. 7,8-Dihydroneopterin 3'-triphosphate + H2O <=> Dihydroneopterin phosphate + Diphosphate (R04638, EC 3.6.1.67). Catalysed by dihydroneopterin triphosphate diphosphatase: BamMC406_2642.
6. Dihydroneopterin phosphate <=> 7,8-Dihydroneopterin. Reaction R04621. No gene is listed for this step.
  Alternative to steps 5-6: 7,8-Dihydroneopterin 3'-triphosphate <=> 7,8-Dihydroneopterin. 7,8-Dihydroneopterin 3'-triphosphate + 3 H2O <=> 7,8-Dihydroneopterin + 3 Orthophosphate (R04620, EC 3.1.3.1). Catalysed by alkaline phosphatase D: BamMC406_4384.
7. 7,8-Dihydroneopterin <=> 6-(Hydroxymethyl)-7,8-dihydropterin. 7,8-Dihydroneopterin <=> Glycolaldehyde + 6-(Hydroxymethyl)-7,8-dihydropterin (R03504, EC 4.1.2.25). Catalysed by 7,8-dihydroneopterin aldolase/epimerase/oxygenase: BamMC406_2889, BamMC406_5065.
8. 6-(Hydroxymethyl)-7,8-dihydropterin <=> 6-Hydroxymethyl-7,8-dihydropterin diphosphate. ATP + 6-(Hydroxymethyl)-7,8-dihydropterin <=> AMP + 6-Hydroxymethyl-7,8-dihydropterin diphosphate (R03503, EC 2.7.6.3). Catalysed by 2-amino-4-hydroxy-6-hydroxymethyldihydropteridine diphosphokinase: BamMC406_0676.
9. From the product of step 7: 6-(Hydroxymethyl)-7,8-dihydropterin <=> Dihydropteroate. 6-(Hydroxymethyl)-7,8-dihydropterin + 4-Aminobenzoate <=> Dihydropteroate + H2O (R03066, EC 2.5.1.15). Catalysed by dihydropteroate synthase: BamMC406_1187.
10. From the product of step 8: 6-Hydroxymethyl-7,8-dihydropterin diphosphate <=> Dihydropteroate. 6-Hydroxymethyl-7,8-dihydropterin diphosphate + 4-Aminobenzoate <=> Diphosphate + Dihydropteroate (R03067, EC 2.5.1.15). Catalysed by dihydropteroate synthase: BamMC406_1187.
11. Dihydropteroate <=> Dihydrofolate. ATP + Dihydropteroate + L-Glutamate <=> ADP + Orthophosphate + Dihydrofolate (R02237, EC 6.3.2.12, 6.3.2.17). Catalysed by dihydrofolate synthase / folylpolyglutamate synthase: BamMC406_3857.
12. Dihydrofolate <=> Tetrahydrofolate. Tetrahydrofolate + NAD+ <=> Dihydrofolate + NADH + H+ (R00936, EC 1.5.1.3). Catalysed by dihydrofolate reductase: BamMC406_0962. Alternatively: Tetrahydrofolate + NADP+ <=> Dihydrofolate + NADPH + H+ (R00939, EC 1.5.1.3). Catalysed by dihydrofolate reductase: BamMC406_0962.

## De novo purine biosynthesis, PRPP + glutamine => IMP (module M00048, complete in this genome)
1. 5-Phospho-alpha-D-ribose 1-diphosphate + L-Glutamine <=> 5-Phosphoribosylamine. 5-Phosphoribosylamine + Diphosphate + L-Glutamate <=> L-Glutamine + 5-Phospho-alpha-D-ribose 1-diphosphate + H2O (R01072, EC 2.4.2.14). Catalysed by amidophosphoribosyltransferase: BamMC406_3860.
2. 5-Phosphoribosylamine <=> 5'-Phosphoribosylglycinamide. ATP + 5-Phosphoribosylamine + Glycine <=> ADP + Orthophosphate + 5'-Phosphoribosylglycinamide (R04144, EC 6.3.4.13). Catalysed by phosphoribosylamine---glycine ligase: BamMC406_2212.
3. 5'-Phosphoribosylglycinamide <=> 5'-Phosphoribosyl-N-formylglycinamide. 10-Formyltetrahydrofolate + 5'-Phosphoribosylglycinamide <=> Tetrahydrofolate + 5'-Phosphoribosyl-N-formylglycinamide (R04325, EC 2.1.2.2). Catalysed by phosphoribosylglycinamide formyltransferase 1: BamMC406_2428. Alternatively: Formate + ATP + 5'-Phosphoribosylglycinamide <=> ADP + Orthophosphate + 5'-Phosphoribosyl-N-formylglycinamide (R06974, EC 6.3.1.21). Catalysed by phosphoribosylglycinamide formyltransferase 2: BamMC406_2238.
4. 5'-Phosphoribosyl-N-formylglycinamide <=> 2-(Formamido)-N1-(5'-phosphoribosyl)acetamidine. ATP + 5'-Phosphoribosyl-N-formylglycinamide + L-Glutamine + H2O <=> ADP + Orthophosphate + 2-(Formamido)-N1-(5'-phosphoribosyl)acetamidine + L-Glutamate (R04463, EC 6.3.5.3). Catalysed by phosphoribosylformylglycinamidine synthase: BamMC406_1832.
5. 2-(Formamido)-N1-(5'-phosphoribosyl)acetamidine <=> Aminoimidazole ribotide. ATP + 2-(Formamido)-N1-(5'-phosphoribosyl)acetamidine <=> ADP + Orthophosphate + Aminoimidazole ribotide (R04208, EC 6.3.3.1). Catalysed by phosphoribosylformylglycinamidine cyclo-ligase: BamMC406_0680.
6. Aminoimidazole ribotide <=> 5-Carboxyamino-1-(5-phospho-D-ribosyl)imidazole. ATP + Aminoimidazole ribotide + HCO3- <=> ADP + Orthophosphate + 5-Carboxyamino-1-(5-phospho-D-ribosyl)imidazole (R07404, EC 6.3.4.18). Catalysed by 5-(carboxyamino)imidazole ribonucleotide synthase: BamMC406_2543.
7. 5-Carboxyamino-1-(5-phospho-D-ribosyl)imidazole <=> 1-(5-Phospho-D-ribosyl)-5-amino-4-imidazolecarboxylate (R07405, EC 5.4.99.18). Catalysed by 5-(carboxyamino)imidazole ribonucleotide mutase: BamMC406_2544.
8. 1-(5-Phospho-D-ribosyl)-5-amino-4-imidazolecarboxylate <=> 1-(5'-Phosphoribosyl)-5-amino-4-(N-succinocarboxamide)-imidazole. ATP + 1-(5-Phospho-D-ribosyl)-5-amino-4-imidazolecarboxylate + L-Aspartate <=> ADP + Orthophosphate + 1-(5'-Phosphoribosyl)-5-amino-4-(N-succinocarboxamide)-imidazole (R04591, EC 6.3.2.6). Catalysed by phosphoribosylaminoimidazole-succinocarboxamide synthase: BamMC406_2545.
9. 1-(5'-Phosphoribosyl)-5-amino-4-(N-succinocarboxamide)-imidazole <=> 1-(5'-Phosphoribosyl)-5-amino-4-imidazolecarboxamide. 1-(5'-Phosphoribosyl)-5-amino-4-(N-succinocarboxamide)-imidazole <=> Fumarate + 1-(5'-Phosphoribosyl)-5-amino-4-imidazolecarboxamide (R04559, EC 4.3.2.2). Catalysed by adenylosuccinate lyase: BamMC406_0587.
10. 1-(5'-Phosphoribosyl)-5-amino-4-imidazolecarboxamide <=> 1-(5'-Phosphoribosyl)-5-formamido-4-imidazolecarboxamide. 10-Formyltetrahydrofolate + 1-(5'-Phosphoribosyl)-5-amino-4-imidazolecarboxamide <=> Tetrahydrofolate + 1-(5'-Phosphoribosyl)-5-formamido-4-imidazolecarboxamide (R04560, EC 2.1.2.3). Catalysed by phosphoribosylaminoimidazolecarboxamide formyltransferase / IMP cyclohydrolase: BamMC406_0610.
11. 1-(5'-Phosphoribosyl)-5-formamido-4-imidazolecarboxamide <=> IMP. IMP + H2O <=> 1-(5'-Phosphoribosyl)-5-formamido-4-imidazolecarboxamide (R01127, EC 3.5.4.10). Catalysed by phosphoribosylaminoimidazolecarboxamide formyltransferase / IMP cyclohydrolase: BamMC406_0610.

## Pentose phosphate pathway (Pentose phosphate cycle) (module M00004, complete in this genome)
1. beta-D-Glucose 6-phosphate <=> D-Glucono-1,5-lactone 6-phosphate. beta-D-Glucose 6-phosphate + NADP+ <=> D-Glucono-1,5-lactone 6-phosphate + NADPH + H+ (R02736, EC 1.1.1.363, 1.1.1.49). Catalysed by glucose-6-phosphate 1-dehydrogenase: BamMC406_0839, BamMC406_5293. Alternatively: beta-D-Glucose 6-phosphate + NAD+ <=> D-Glucono-1,5-lactone 6-phosphate + NADH + H+ (R10907, EC 1.1.1.363). Catalysed by glucose-6-phosphate 1-dehydrogenase: BamMC406_0839, BamMC406_5293.
2. D-Glucono-1,5-lactone 6-phosphate <=> 6-Phospho-D-gluconate. D-Glucono-1,5-lactone 6-phosphate + H2O <=> 6-Phospho-D-gluconate (R02035, EC 3.1.1.31). Catalysed by 6-phosphogluconolactonase: BamMC406_0838; 6-phosphogluconolactonase: BamMC406_2099, BamMC406_2241, BamMC406_5886.
